One subsystem of blankName (QuantitativeBiology/ai-hackathon-humangem), a genome-scale metabolic model of Homo sapiens: 34 reactions and 10 genes.

1. calciol,NADPH-hemoprotein reductase:oxygen oxidoreductase (25-hydroxylating), EC 1.14.13.-
   H+ + NADPH + O2 + vitamin D3 → calcidiol + H2O + NADP+  (mitochondria)
   Genes: CYP2E1 or CYP27A1
   Evidence: PMID 7937829

2. MAR02130, EC 1.14.13.-
   23s,25-dihydroxyvitamin D3 + H2O + NADP+ ⇌ calcidiol + H+ + NADPH + O2  (mitochondria)
   Genes: COQ6 or CYP2E1 or CYP4V2
   Evidence: PMID 11012668

3. MAR02138, EC 1.14.13.126
   calcidiol + H+ + NADPH + O2 → (24R)-24,25-dihydroxycalciol + H2O + NADP+  (mitochondria)
   Genes: CYP24A1
   Evidence: PMID 12466393, 12485911

4. MAR02140, EC 1.14.13.126
   (24R)-24,25-dihydroxycalciol + H+ + NADH + O2 → calcitetrol + H2O + NAD+  (mitochondria)
   Genes: CYP24A1

5. MAR02143, EC 1.14.13.-
   calcitetrol + H+ + NADPH + O2 → 24-oxo-1alpha,25-dihydroxyvitamin D3 + 2 H2O + NADP+  (mitochondria)
   Genes: COQ6 or CYP2E1 or CYP4V2

6. MAR02145, EC 1.14.13.-
   24-oxo-1alpha,25-dihydroxyvitamin D3 + H+ + NADPH + O2 → 24-oxo-1alpha,23,25-trihydroxyvitamin D3 + H2O + NADP+  (mitochondria)
   Genes: COQ6 or CYP2E1 or CYP4V2
   Evidence: PMID 11012668

7. MAR08006
   (24R)-24,25-dihydroxycalciol + H+ + NADPH + O2 → calcitetrol + H2O + NADP+  (mitochondria)

8. MAR02767, EC 3.4.24.16
   (24R)-24,25-dihydroxycalciol + H+ + NADH + O2 → 23S,25,26-trihydroxyvitamin D3 + H2O + NAD+  (mitochondria)
   Genes: CYP24A1
   Evidence: PMID 11012668

9. MAR02134, EC 1.14.13.-
   23S,25,26-trihydroxyvitamin D3 + O2 → 25-hydroxyvitamin D3-26,23-lactol + H2O2  (mitochondria)
   Genes: COQ6 or CYP2E1 or CYP4V2
   Evidence: PMID 11012668

10. MAR02136, EC 1.14.13.-
   25-hydroxyvitamin D3-26,23-lactol + O2 → 25-hydroxyvitamin D3-26,23-lactone + H2O2  (mitochondria)
   Genes: COQ6 or CYP2E1 or CYP4V2
   Evidence: PMID 11012668

11. calcidiol,adrenodoxin:oxygen oxidoreductase (1-hydroxylating)
   calcidiol + H+ + NADPH + O2 → calcitriol + H2O + NADP+  (mitochondria)
   Genes: LRP2 and CUBN and CYP27B1 and GC

12. MAR02132, EC 1.14.13.-
   23s,25-dihydroxyvitamin D3 + H+ + NADH + O2 → 23S,25,26-trihydroxyvitamin D3 + H2O + NAD+  (mitochondria)
   Genes: COQ6 or CYP2E1 or CYP4V2
   Evidence: PMID 11012668

13. MAR07996, EC 1.14.13.15
   H+ + NADPH + O2 + vitamin D2 → 25-hydroxyvitamin D2 + H2O + NADP+  (mitochondria)
   Genes: CYP27A1

14. MAR07999, EC 1.14.13.126
   25-hydroxyvitamin D2 + H+ + NADPH + O2 → 24R,25-dihyoxyvitamin D2 + H2O + NADP+  (mitochondria)
   Genes: CYP24A1

15. MAR08003
   24R,25-dihyoxyvitamin D2 + H+ + NADPH + O2 → 1-alpha,24R,25-trihydroxyvitamin D2 + H2O + NADP+  (mitochondria)

16. MAR08004
   25-hydroxyvitamin D2 + H+ + NADPH + O2 → 1-alpha,25-dihydroxyvitamin D2 + H2O + NADP+  (mitochondria)
   Genes: LRP2 and CUBN and CYP27B1 and GC

17. MAR08005
   1-alpha,25-dihydroxyvitamin D2 + H+ + NADPH + O2 → 1-alpha,24R,25-trihydroxyvitamin D2 + H2O + NADP+  (mitochondria)

18. MAR08012
   lumisterol 3 ⇌ previtamin D3  (cytosol)

19. MAR08011
   previtamin D3 ⇌ provitamin D3  (cytosol)

20. MAR02114
   provitamin D3 → vitamin D3  (cytosol)

21. calciol,NADPH-hemoprotein reductase:oxygen oxidoreductase (25-hydroxylating), EC 1.14.13.159
   H+ + NADPH + O2 + vitamin D3 → calcidiol + H2O + NADP+  (cytosol)
   Genes: CYP2R1
   Evidence: PMID 15465040, 7937829

22. calcidiol,adrenodoxin:oxygen oxidoreductase (1-hydroxylating), EC 1.14.13.13
   calcidiol + H+ + NADPH + O2 → calcitriol + H2O + NADP+  (cytosol)
   Genes: LRP2 and CUBN and CYP27B1 and GC
   Evidence: PMID 11856765, 12855575

23. MAR02129, EC 1.14.13.-
   calcidiol + H+ + NADPH + O2 → 23s,25-dihydroxyvitamin D3 + H2O + NADP+  (cytosol)
   Genes: COQ6 or CYP2E1 or CYP4V2
   Evidence: PMID 11012668

24. MAR02131, EC 1.14.13.-
   23s,25-dihydroxyvitamin D3 + H+ + NADH + O2 → 23S,25,26-trihydroxyvitamin D3 + H2O + NAD+  (cytosol)
   Genes: COQ6 or CYP2E1 or CYP4V2
   Evidence: PMID 11012668

25. MAR02133, EC 1.14.13.-
   23S,25,26-trihydroxyvitamin D3 + O2 → 25-hydroxyvitamin D3-26,23-lactol + H2O2  (cytosol)
   Genes: COQ6 or CYP2E1 or CYP4V2
   Evidence: PMID 11012668

26. MAR02135, EC 1.14.13.-
   25-hydroxyvitamin D3-26,23-lactol + O2 → 25-hydroxyvitamin D3-26,23-lactone + H2O2  (cytosol)
   Genes: COQ6 or CYP2E1 or CYP4V2
   Evidence: PMID 11012668

27. MAR02137, EC 1.14.13.126
   calcidiol + H+ + NADPH + O2 → (24R)-24,25-dihydroxycalciol + H2O + NADP+  (cytosol)
   Genes: CYP24A1
   Evidence: PMID 12466393, 12485911

28. MAR02139, EC 1.14.13.126
   (24R)-24,25-dihydroxycalciol + H+ + NADH + O2 → calcitetrol + H2O + NAD+  (cytosol)
   Genes: CYP24A1

29. MAR02142, EC 1.14.13.-
   calcitetrol + H+ + NADPH + O2 → 24-oxo-1alpha,25-dihydroxyvitamin D3 + 2 H2O + NADP+  (cytosol)
   Genes: COQ6 or CYP2E1 or CYP4V2

30. MAR02144, EC 1.14.13.-
   24-oxo-1alpha,25-dihydroxyvitamin D3 + H+ + NADPH + O2 → 24-oxo-1alpha,23,25-trihydroxyvitamin D3 + H2O + NADP+  (cytosol)
   Genes: COQ6 or CYP2E1 or CYP4V2
   Evidence: PMID 11012668

31. MAR08014
   previtamin D3 ⇌ vitamin D3  (cytosol)

32. MAR08013
   previtamin D3 ⇌ tachysterol 3  (cytosol)

33. MAR03435, EC 2.3.1.16
   NADPH + O2 + 24,25,26,27-Tetranor-23-Oxo-Hydroxyvitamin D3 → calcitroic acid + H2O + NADP+  (cytosol)
   Evidence: PMID 11012668

34. MAR03436
   NADPH + O2 + 24,25,26,27-Tetranor-23-Oxo-Hydroxyvitamin D3 → calcitroic acid + H2O + NADP+  (mitochondria)
   Genes: CYP24A1
   Evidence: PMID 11012668

Subsystem: Vitamin D metabolism